Chlamydophila_pneumoniae_AR39_SEED_model (yw595/SEED), a genome-scale metabolic model of Chlamydia pneumoniae AR39: subsystems with one or two reactions
The model file names no subsystems; reactions are grouped by the subsystem or pathway that their identifiers have in BiGG, VMH, KEGG or MetaCyc, so a group may be only a fragment of its pathway.

Branched-Chain Amino Acid Biosynthesis
1. L-Valine:NAD+ oxidoreductase(deaminating) (rxn01045), EC 1.4.1.9
   H2O + NAD + L-Valine <-> NADH + NH3 + H+ + 3-Methyl-2-oxobutanoate  (cytosol)
   Genes: peg.908
2. L-Isoleucine:NAD+ oxidoreductase(deaminating) (rxn01573), EC 1.4.1.9
   H2O + NAD + L-Isoleucine <-> NADH + NH3 + H+ + 3MOP  (cytosol)
   Genes: peg.908

Sialic Acid Metabolism
1. Acetyl-CoA:D-glucosamine-1-phosphate N-acetyltransferase (rxn03638), EC 2.3.1.4
   Acetyl-CoA + D-Glucosamine1-phosphate -> CoA + H+ + N-Acetyl-D-glucosamine1-phosphate  (cytosol)
   Genes: peg.1081
2. D-Glucosamine 1-phosphate 1,6-phosphomutase (rxn01485), EC 5.4.2.2
   D-Glucosamine1-phosphate <-> D-Glucosamine phosphate  (cytosol)
   Genes: peg.859

Thiamin biosynthesis
1. glycine oxidase (rxn07295), EC 1.4.3.19
   Glycine -> 3 H+ + Iminoglycine  (cytosol)
   Genes: peg.794

Coenzyme A Biosynthesis
1. ATP:dephospho-CoA 3'-phosphotransferase (rxn00100), EC 2.7.1.24
   ATP + Dephospho-CoA -> ADP + CoA  (cytosol)
   Genes: peg.134

Threonine and Homoserine Biosynthesis
1. ATP:L-aspartate 4-phosphotransferase (rxn00337), EC 2.7.2.4
   ATP + L-Aspartate + H+ <-> ADP + 4-Phospho-L-aspartate  (cytosol)
   Genes: peg.774
2. L-Aspartate-4-semialdehyde:NADP+ oxidoreductase (phosphorylating) (rxn01643), EC 1.2.1.11
   NADPH + 4-Phospho-L-aspartate -> NADP + Phosphate + L-Aspartate4-semialdehyde  (cytosol)
   Genes: peg.775

One-carbon metabolism by tetrahydropterines
1. 5-Formyltetrahydrofolate cyclo-ligase (ADP-forming) (rxn01653), EC 6.3.3.2
   ATP + 5-Formyltetrahydrofolate -> ADP + Phosphate + 5-10-Methenyltetrahydrofolate  (cytosol)
   Genes: peg.1067

Sucrose Metabolism
1. ATP:alpha-D-glucose-1-phosphate adenyltransferase (rxn00695), EC 2.7.7.27
   ATP + Glucose-1-phosphate <-> PPi + ADPglucose  (cytosol)
   Genes: peg.137

Methicillin resistance in Staphylococci
1. UDP-N-acetylmuramoyl-L-alanyl-D-glutamate:meso-2,6- (rxn02011), EC 6.3.2.13
   ATP + meso-2,6-Diaminopimelate + UDP-N-acetylmuramoyl-L-alanyl-D-glutamate -> ADP + Phosphate + H+ + UDP-N-acetylmuramoyl-L-alanyl-D-gamma-glutamyl-meso-2-6-diaminopimelate  (cytosol)
   Genes: peg.329

Glycerol and Glycerol-3-phosphate Uptake and Utilization
1. sn-Glycerol-3-phosphate:NADP+ 2-oxidoreductase (rxn00612), EC 1.1.1.94
   NADP + Glycerol-3-phosphate <-> NADPH + H+ + Glycerone-phosphate  (cytosol)
   Genes: peg.978
2. sn-Glycerol-3-phosphate:NAD+ 2-oxidoreductase (rxn00611), EC 1.1.1.8
   NAD + Glycerol-3-phosphate <-> NADH + H+ + Glycerone-phosphate  (cytosol)
   Genes: peg.978

D-ribose utilization
1. D-Ribose-5-phosphate ketol-isomerase (rxn00777), EC 5.3.1.6
   ribose-5-phosphate <-> D-Ribulose5-phosphate  (cytosol)
   Genes: peg.607

Aromatic amino acid degradation
1. L-Phenylalanine,tetrahydrobiopterin:oxygen oxidoreductase (rxn01315), EC 1.14.16.1
   O2 + L-Phenylalanine + Tetrahydrobiopterin -> H2O + L-Tyrosine + Dihydrobiopterin  (cytosol)
   Genes: peg.777

Carotenoids
1. Dimethylallyl-diphosphate:isopentenyl-diphosphate (rxn01213), EC 2.5.1.10
   Isopentenyldiphosphate + DMAPP -> PPi + Geranyldiphosphate  (cytosol)
   Genes: peg.1082
2. Geranyl-diphosphate:isopentenyl-diphosphate geranyltrans-transferase (rxn01466), EC 2.5.1.10
   Isopentenyldiphosphate + Geranyldiphosphate -> PPi + Farnesyldiphosphate  (cytosol)
   Genes: peg.1082

Lipoic acid metabolism
1. ATP:lipoate adenylyltransferase (rxn07584), EC 2.7.7.63
   ATP + H+ + Lipoate <-> PPi + Lipoyl-AMP  (cytosol)
   Genes: (peg.126) or (peg.312)

aerobic respiration I (cytochrome c)
1. succinate dehydrogenase (irreversible) (rxn09272), EC 1.3.99.1
   Succinate + Ubiquinone-8 <-> Fumarate + Ubiquinol-8  (cytosol)
   Genes: peg.1041 and peg.1042 and peg.1043

Pyridoxin (Vitamin B6) Biosynthesis
1. D-erythrose 4-phosphate:NAD+ oxidoreductase (rxn01331), EC 1.2.1.72
   H2O + NAD + D-Erythrose4-phosphate <-> NADH + 2 H+ + 4-Phosphoerythronate  (cytosol)
   Genes: peg.120

Nudix proteins (nucleoside triphosphate hydrolases)
1. dUTP nucleotidohydrolase (rxn01519), EC 3.6.1.23
   H2O + dUTP -> PPi + dUMP  (cytosol)
   Genes: peg.689

ophiobolin F biosynthesis
1. GGTT (rxn05287), EC 2.5.1.81
   Isopentenyldiphosphate + Geranylgeranyl diphosphate -> PPi + pendp  (cytosol)
   Genes: peg.1082

Calvin-Benson cycle
1. Sedoheptulose 1,7-bisphosphate D-glyceraldehyde-3-phosphate-lyase (rxn01334), EC 4.1.2.13
   Sedoheptulose 1,7-bisphosphate <-> Glycerone-phosphate + D-Erythrose4-phosphate  (cytosol)
   Genes: peg.468

Serine-glyoxylate cycle
1. 5,10-Methenyltetrahydrofolate 5-hydrolase(decyclizing) (rxn01211), EC 6.3.4.3
   H2O + 5-10-Methenyltetrahydrofolate <-> H+ + 10-Formyltetrahydrofolate  (cytosol)
   Genes: peg.413

Menaquinone and Phylloquinone Biosynthesis
1. rxn04674, EC 2.1.1.-
   S-Adenosyl-L-methionine + Demethylphylloquinone -> S-Adenosyl-homocysteine + H+ + Vitamin K1  (cytosol)
   Genes: peg.226

Glutathione metabolism
1. membrane alanyl aminopeptidase (rxn00650), EC 3.4.11.2
   H2O + Cys-Gly <-> Glycine + L-Cysteine  (cytosol)
   Genes: (peg.1018) or (peg.362) or (peg.813)

tRNA processing
1. Uracil hydro-lyase (adding D-ribose 5-phosphate) (rxn00776), EC 4.2.1.70
   Uracil + ribose-5-phosphate <-> H2O + Pseudouridine 5'-phosphate  (cytosol)
   Genes: (peg.163 and peg.427) or (peg.26 and peg.344)

Pterin biosynthesis
1. L-phenylalanine,tetrahydrobiopterin:oxygen (rxn04989), EC 1.14.16.1
   O2 + L-Phenylalanine + Tetrahydrobiopterin -> L-Tyrosine + 4a-Hydroxytetrahydrobiopterin  (cytosol)
   Genes: peg.777

Terpenoid backbone biosynthesis
1. trans,trans-Farnesyl-diphosphate:isopentenyl-diphosphate (rxn01486), EC 2.5.1.29
   Isopentenyldiphosphate + Farnesyldiphosphate -> PPi + Geranylgeranyl diphosphate  (cytosol)
   Genes: peg.1082

Inorganic Sulfur Assimilation
1. hydrogen-sulfide:NADP+ oxidoreductase (rxn00623), EC 1.8.2.2
   3 NADPH + 4 H+ + Sulfite -> 3 H2O + 3 NADP + H2S  (cytosol)
   Genes: peg.194
2. Adenosine 3',5'-bisphosphate 3'(2')-phosphohydrolase (rxn00137), EC 3.1.3.7
   H2O + Adenosine 3-5-bisphosphate -> Phosphate + AMP + H+  (cytosol)
   Genes: peg.907

Leucine Degradation and HMG-CoA Metabolism
1. L-leucine:NAD+ oxidoreductase(deaminating) (rxn00804), EC 1.4.1.9
   H2O + NAD + L-Leucine <-> NADH + NH3 + H+ + 4MOP  (cytosol)
   Genes: peg.908

Fatty acid biosynthesis
1. hexadecanoyl-ACP:[acyl-carrier-protein] transferase (rxn05458), EC 2.3.1.2
   CoA + hexadecanoyl-acp <-> Palmitoyl-CoA + ACP  (cytosol)
   Genes: peg.451

Pyruvate metabolism I: anaplerotic reactions, PEP
1. ATP:pyruvate O2-phosphotransferase (rxn00148), EC 2.7.1.40
   ATP + Pyruvate <-> ADP + Phosphoenolpyruvate  (cytosol)
   Genes: peg.653
2. GTP:oxaloacetate carboxy-lyase (transphosphorylating) (rxn00305), EC 4.1.1.32
   Oxaloacetate + GTP + H+ -> CO2 + GDP + Phosphoenolpyruvate  (cytosol)
   Genes: peg.982

Glu-tRNA(Gln) transamidation
1. L-Glutamate:tRNA(Glu) ligase (AMP-forming) (rxn06937), EC 6.1.1.24
   ATP + L-Glutamate + H+ + tRNA-Glu -> PPi + AMP + L-Glutamyl-tRNA-Glu  (cytosol)
   Genes: peg.185

Glutamine, Glutamate, Aspartate and Asparagine Biosynthesis
1. L-Aspartate:2-oxoglutarate aminotransferase (rxn00260), EC 2.6.1.1
   2-Oxoglutarate + L-Aspartate <-> L-Glutamate + Oxaloacetate  (cytosol)
   Genes: peg.5

Glycolate, glyoxylate interconversions
1. 2-Phosphoglycolate phosphohydrolase (rxn00980), EC 3.1.3.18
   H2O + 2-Phosphoglycolate -> Phosphate + H+ + Glycolate  (cytosol)
   Genes: peg.162

(aminomethyl)phosphonate degradation
1. Pyrophosphate phosphohydrolase (rxn00001), EC 3.6.1.1
   H2O + PPi -> 2 Phosphate + 2 H+  (cytosol)
   Genes: peg.909

Entner-Doudoroff Pathway
1. 6-Phospho-D-glucono-1,5-lactone lactonohydrolase (rxn01476), EC 3.1.1.31
   H2O + 6-phospho-D-glucono-1-5-lactone <-> H+ + 6-Phospho-D-gluconate  (cytosol)
   Genes: peg.507

Phenylalanine, tyrosine and tryptophan biosynthesis
1. Chorismate pyruvatemutase (rxn01256), EC 5.4.99.5
   Chorismate -> Prephenate  (cytosol)
   Genes: peg.256

D-Alanine metabolism
1. L-Alanine racemase (rxn00283), EC 5.1.1.1
   L-Alanine <-> D-Alanine  (cytosol)
   Genes: GAPFILLING
2. D-AlanineD-Alanine ligase (ADP-forming) (rxn00851), EC 6.3.2.4
   ATP + 2 D-Alanine -> ADP + Phosphate + H+ + Ala-Ala  (cytosol)
   Genes: peg.922

superpathway of phospholipid biosynthesis I (bacteria)
1. stearoyl-glycerol-3-phosphate O-acyltransferase (rxn10204), EC 2.3.1.15
   Glycerol-3-phosphate + strcoa -> CoA + 1-octadecanoyl-sn-glycerol 3-phosphate  (cytosol)
   Genes: peg.864

Valine, leucine and isoleucine biosynthesis
1. 2-Oxo-4-methyl-3-carboxypentanoate decarboxylation (rxn01208)
   H+ + 2-isopropyl-3-oxosuccinate -> CO2 + 4MOP  (cytosol)
   Genes: none (spontaneous)

Vitamin B6 metabolism
1. rxn05116
   H+ + 2-Amino-3-oxo-4-phosphonooxybutyrate -> CO2 + 3-Amino-2-oxopropyl phosphate  (cytosol)
   Genes: none (spontaneous)
2. rxn05144
   L-Glutamine + Glyceraldehyde3-phosphate + D-Ribulose5-phosphate -> 3 H2O + Phosphate + Pyridoxal phosphate + L-Glutamate + 2 H+  (cytosol)
   Genes: GAPFILLING

Nitrogen metabolism
1. carbamate hydro-lyase (rxn05064), EC 4.2.1.104
   2 H+ + Carbamate <-> CO2 + NH3  (cytosol)
   Genes: none (spontaneous)

aminopropanol phosphate biosynthesis II
1. L-2-amino-3-oxobutanoate decarboxylation (spontaneous) (rxn02666)
   H+ + L-2-Amino-acetoacetate -> CO2 + Aminoacetone  (cytosol)
   Genes: none (spontaneous)

Tropane, piperidine and pyridine alkaloid biosynthesis
1. 2-Aminoadipate 6-semialdehyde (rxn01664), EC 1.4.1.18
   2-Aminoadipate 6-semialdehyde -> H2O + H+ + delta1-Piperideine-6-L-carboxylate  (cytosol)
   Genes: none (spontaneous)

Lysine degradation
1. 6-Amino-2-oxohexanoate cyclation (rxn02916)
   2-Oxo-6-aminocaproate -> H2O + H+ + delta1-Piperideine-2-carboxylate  (cytosol)
   Genes: none (spontaneous)

superpathway of chorismate metabolism
1. 1,4-dihydroxy-2-naphthoate octaprenyltransferase (rxn08333), EC 2.5.1.74
   H+ + 1-4-Dihydroxy-2-naphthoate + Farnesylfarnesylgeraniol -> CO2 + PPi + 2-Demethylmenaquinol 8  (cytosol)
   Genes: INITIALGAPFILLING

Lipid A-core biosynthesis (E. coli K-12)
1. heptosyltransferase I (LPS core synthesis) (rxn08710), EC 2.4.1.-
   kdo2-lipid a + ADP-L-glycero-D-manno-heptose <-> ADP + heptosyl-kdo2-lipidA  (cytosol)
   Genes: INITIALGAPFILLING
2. heptosyltransferase II (LPS core synthesis) (rxn08711), EC 2.4.1.-
   ADP-L-glycero-D-manno-heptose + heptosyl-kdo2-lipidA <-> ADP + heptosyl-heptosyl-kdo2-lipidA  (cytosol)
   Genes: INITIALGAPFILLING

Nicotinate and nicotinamide metabolism
1. ATP:NAD+ 2'-phosphotransferase (rxn00077), EC 2.7.1.23
   ATP + NAD <-> NADP + ADP  (cytosol)
   Genes: GAPFILLING
2. ATP:nicotinamide-nucleotide adenylyltransferase (rxn00105), EC 2.7.7.18
   ATP + Nicotinamide ribonucleotide <-> NAD + PPi  (cytosol)
   Genes: GAPFILLING

Pentose and glucuronate interconversions
1. UTP:alpha-D-glucose-1-phosphate uridylyltransferase (rxn00213), EC 2.7.7.9
   UTP + Glucose-1-phosphate <-> PPi + UDP-glucose  (cytosol)
   Genes: GAPFILLING

Citrate cycle (TCA cycle)
1. Pyruvate:carbon-dioxide ligase (ADP-forming) (rxn00250), EC 6.4.1.1
   ATP + Pyruvate + H2CO3 <-> ADP + Phosphate + Oxaloacetate + H+  (cytosol)
   Genes: GAPFILLING

Thiamine metabolism
1. ATP:thiamin pyrophosphotransferase (rxn00440), EC 2.7.6.2
   ATP + Thiamin <-> AMP + TPP  (cytosol)
   Genes: GAPFILLING

One carbon pool by folate
1. Formate:tetrahydrofolate ligase (ADP-forming) (rxn00690), EC 3.5.4.9
   ATP + Formate + Tetrahydrofolate <-> ADP + Phosphate + 10-Formyltetrahydrofolate  (cytosol)
   Genes: GAPFILLING
2. 5-methyltetrahydrofolate:NAD+ oxidoreductase (rxn04954), EC 1.5.1.20
   NAD + 5-Methyltetrahydrofolate <-> NADH + H+ + 5-10-Methylenetetrahydrofolate  (cytosol)
   Genes: GAPFILLING

Riboflavin metabolism
1. pyrimidine phosphatase (rxn05039), EC 3.1.3.-
   H2O + 5-Amino-6--5-phosphoribitylaminouracil -> Phosphate + H+ + 4--1-D-Ribitylamino-5-aminouracil  (cytosol)
   Genes: GAPFILLING

glycerol degradation V
1. Phosphoenolpyruvate:glycerone phosphotransferase (rxn00745), EC 2.7.1.121
   Phosphoenolpyruvate + Glycerone <-> Pyruvate + Glycerone-phosphate  (cytosol)
   Genes: peg.710 and peg.709